AGORA2 Streptococcus pneumoniae Hungary19A 6, a genome-scale metabolic model of Streptococcus pneumoniae Hungary19A 6: subsystems with one or two reactions

Benzoate degradation
1. 4-oxalocrotonate tautomerase, EC 5.3.2.6
   2-Hydroxymuconate <=> 4-Oxalocrotonate  (cytosol)
   Genes: SPH_RS05425

Butanoate metabolism
1. acetolactate decarboxylase, EC 4.1.1.5
   (S)-2-Acetolactate + H+ => (R)-Acetoin + CO2  (cytosol)
   Genes: SPH_RS07365

Fatty acid oxidation
1. Acetyl Coenzyme A Acp Transacylase, EC 2.3.1.38
   acyl carrier protein + Acetyl-CoA <=> Acetyl-ACP + CoA  (cytosol)
   Genes: SPH_RS02560 and SPH_RS02585
2. Malonyl Coenzyme A-Acp Transacylase, EC 2.3.1.85
   acyl carrier protein + Malonyl-CoA <=> CoA + Malonyl-[acyl-carrier protein]  (cytosol)
   Genes: SPH_RS02575

Ascorbate and aldarate metabolism
1. L-ascorbate 6-phosphate lactonase, EC 3.1.1.-
   L-ascorbate-6-phosphate + H2O => 3-keto-L-gulonate-6-phosphate + H+  (cytosol)
   Genes: SPH_RS10705

Biotin metabolism
1. biotin-carboxyl-carrier-protein:carbon-dioxide ligase (ADP-forming)
   Holocarboxylase (biotin covalent bound to Lys residue of apoC) + ATP + Bicarbonate => ADP + Carboxybiotin-carboxyl-carrier protein + H+ + phosphate  (cytosol)
   Genes: SPH_RS02600 and SPH_RS02590 and unknown gene and SPH_RS09855

Drug metabolism
1. Cytidine Deaminase (Gemcitabine)
   Gemcitabine + H2O + H+ => 2,2-Difluorodeoxyuridine + Ammonium  (cytosol)
   Genes: 487214.5.955.peg
2. B-Galactosidase (Lactulose), Extracellular
   H2O + Lactulose => D-Fructose + D-Galactose  (extracellular space)
   Genes: 487214.5.749_8.peg

Citric acid cycle
1. fumarate reductase, EC 1.3.99.1
   Fumarate + Menaquinol 8 => Menaquinone 8 + Succinate  (cytosol)
2. fumarate reductase, EC 1.3.99.1
   2-Demethylmenaquinol 8 + Fumarate => 2-Demethylmenaquinone 8 + Succinate  (cytosol)

Nucleotide sugar metabolism
1. Glucose-1-Phosphate Thymidylyltransferase, EC 2.7.7.24
   dTTP + D-Glucose 1-phosphate + H+ => dTDP-glucose(2-) + Diphosphate  (cytosol)
   Genes: SPH_RS02265
2. DTDPglucose 4, 6-Dehydratase, EC 4.2.1.46
   dTDP-glucose(2-) => dTDP-4-dehydro-6-deoxy-alpha-D-glucose(2-) + H2O  (cytosol)
   Genes: SPH_RS02275

Lipopolysaccharide biosynthesis
1. Glucosyltransferase IV, reversible, EC 2.4.1.-
   phosphate + Sucrose <=> D-Fructose + D-Glucose 1-phosphate  (cytosol)
   Genes: SPH_RS09825
2. dTDP-4-dehydrorhamnose reductase, reversible, EC 1.1.1.133
   dTDP-4-dehydro-6-deoxy-L-mannose(2-) + H+ + NADPH <=> dTDP-L-rhamnose + NADP+  (cytosol)
   Genes: SPH_RS02280

tRNA Charging
1. glutamyl-tRNA reductase, EC 1.2.1.70
   L-Glutamyl-tRNA(Glu) + H+ + NADPH => L-Glutamate 1-semialdehyde + NADP+ + tRNA (Glu)  (cytosol)
2. Glutamyl-tRNA synthetase, EC 6.1.1.17
   ATP + L-glutamate + tRNA (Glu) => AMP + L-Glutamyl-tRNA(Glu) + Diphosphate  (cytosol)
   Genes: SPH_RS11055

Miscellaneous
1. Carboxylic Acid Dissociation, EC 4.2.1.1
   CO2 + H2O <=> H+ + Bicarbonate  (cytosol)
   Genes: SPH_RS00585

Biosynthesis of siderophore group nonribosomal peptides
1. isochorismatase, EC 3.3.2.1
   H2O + Isochorismate => 2,3-Dihydro-2,3-dihydroxybenzoate + Pyruvate  (cytosol)
   Genes: SPH_RS09040

Glyoxylate and dicarboxylate metabolism
1. Phosphoglycolate Phosphatase, EC 3.1.3.18
   2-phosphonatoglycolate(3-) + H2O => glycolate + phosphate  (cytosol)
   Genes: SPH_RS00980

Oxidative phosphorylation
1. Inorganic Diphosphatase, EC 3.6.1.1
   H2O + Diphosphate => H+ + 2 phosphate  (cytosol)
   Genes: SPH_RS07990

ROS detoxification
1. Superoxide Dismutase, EC 1.15.1.1
   2 H+ + 2 superoxide => Hydrogen peroxide + O2  (cytosol)
   Genes: SPH_RS04175
2. hydrogen peroxide reductase (thioredoxin), EC 1.11.1.7
   Hydrogen peroxide + Reduced thioredoxin => 2 H2O + Oxidized thioredoxin  (cytosol)
   Genes: SPH_RS09220

Others
1. Peptide-methionine thioredoxin-disulfide S-oxidoreductase
   H2O + Peptide-L-methionine + Oxidized thioredoxin <=> Peptide-L-methionine (R)-S-oxide + Reduced thioredoxin  (cytosol)
   Genes: SPH_RS03665 or SPH_RS07200

Sulfur metabolism
1. Thioredoxin reductase (EC 1.8.1.9)
   H+ + NADPH + Oxidized thioredoxin <=> NADP+ + Reduced thioredoxin  (cytosol)
   Genes: SPH_RS07625 or SPH_RS08140

Methane metabolism
1. D-Xylulose-5-phosphate:formaldehyde glycolaldehydetransferase
   formaldehyde + D-xylulose 5-phosphate(2-) <=> glycerone + Glyceraldehyde 3-phosphate  (cytosol)

Unassigned
1. ATP:(R)-Glycerate 3-Phosphotransferase Ec:2.7.1.31
   ATP + D-glycerate => 3-Phospho-D-glycerate + ADP + H+  (cytosol)
   Genes: SPH_RS09100 or SPH_RS01420 or SPH_RS03205 or SPH_RS05915 or SPH_RS00250